2-Acyl-sn-glycero-3-phosphoglycerol (N-C14:0) metabolism (SMP0681621)

Organism: Shigella flexneri
Category: Metabolite Pathway / Metabolic
Propagated by homology from SMP0653532

Description:
The metabolism of 1-Acyl-sn-glycero-3-phosphoethanolamine compounds represents a tightly coordinated sequence of biosynthetic and degradative processes that connect lipid metabolism with central carbon pathways such as glycolysis. The pathway typically begins with the formation of glycerol 3-phosphate, generated through the NADPH-dependent reduction of dihydroxyacetone phosphate (DHAP) by glycerol-3-phosphate dehydrogenase, linking the lipid pathway to glycolytic intermediates. This glycerol 3-phosphate then serves as a foundational scaffold for phospholipid biosynthesis. In the first acylation step, glycerol-3-phosphate acyltransferase transfers an acyl group from a corresponding acyl-CoA (such as lauroyl-, myristoyl-, or palmitoyl-CoA) to the sn-1 position, producing a lysophosphatidic acid (LysoPA) species. A second acyl chain, typically unsaturated, is added at the sn-2 position by 1-acylglycerol-3-phosphate O-acyltransferase, forming a fully acylated phosphatidic acid (PA). This PA is then activated by CDP-diglyceride synthetase using cytidine triphosphate (CTP) to yield CDP-diacylglycerol (CDP-DG), a key intermediate in the biosynthesis of phospholipids. Through the action of phosphatidylserine synthase, L-serine is incorporated to form phosphatidylserine (PS), which is subsequently decarboxylated by phosphatidylserine decarboxylase to produce phosphatidylethanolamine (PE). This PE can then undergo N-acylation of its ethanolamine headgroup, catalyzed by phospholipase A1, which transfers an additional acyl group (often saturated) from an acyl-CoA to form 1-Acyl-sn-glycero-3-phosphoethanolamine (N-acyl-PE). At this point, the N-acyl-PE molecule may function as a membrane-associated signaling or structural lipid. However, it can also be routed back into central metabolism. Glycerophosphoryl diester phosphodiesterase hydrolyzes the compound to yield 1-acyl-sn-glycerol 3-phosphate, ethanolamine, and a proton. The liberated ethanolamine is further catabolized by ethanolamine ammonia-lyase, which converts it into acetaldehyde and ammonia. Acetaldehyde is then oxidized by acetaldehyde dehydrogenase in the presence of NAD⁺ and Coenzyme A to form acetyl-CoA, a core metabolic intermediate that feeds directly into the TCA cycle or glycolysis via the acetyl-CoA.